729.347 (emmamglass/Bacterial_Pathogens_GENRE_Database): Aminoacyl-tRNA biosynthesis
Organism: Parahaemophilus parainfluenzae
19 reactions and 26 genes.
The model file names no subsystems; reactions are grouped by the subsystem or pathway that their identifiers have in BiGG, VMH, KEGG or MetaCyc, so a group may be only a fragment of its pathway.
Identifiers like hpr:PARA_10310 are KEGG genes, often of other species, which seem to stand in for this genome's matching genes.

1. Alanine---Trna Ligase, EC 6.1.1.7
   tRNA(Ala) + ATP + L-Alanine <-> AMP + L-Alanyl-tRNA + PPi + H+  (cytosol)
   Genes: hpr:PARA_10310

2. L-Serine:tRNA(Ser) ligase (AMP-forming), EC 6.1.1.11
   tRNA(Ser) + ATP + L-Serine <-> L-Seryl-tRNA(Ser) + PPi + AMP + 2 H+  (cytosol)
   Genes: hpr:PARA_18970

3. L-Cysteine:tRNA(Cys) ligase (AMP-forming), EC 6.1.1.16
   tRNA(Cys) + ATP + L-Cysteine <-> L-Cysteinyl-tRNA(Cys) + PPi + AMP + H+  (cytosol)
   Genes: gdi:GDI2199 or hpr:PARA_12720

4. L-Threonine:tRNA(Thr) ligase (AMP-forming), EC 6.1.1.3
   L-Threonine + tRNA(Thr) + ATP <-> L-Threonyl-tRNA(Thr) + PPi + AMP + 2 H+  (cytosol)
   Genes: hpr:PARA_16850

5. L-Glutamine:tRNA(Gln) ligase (AMP-forming), EC 6.1.1.18
   tRNA(Gln) + ATP + L-Glutamine <-> Gln-tRNA(Gln) + PPi + AMP + H+  (cytosol)
   Genes: hpr:PARA_15490

6. L-Lysine:tRNALys ligase (AMP-forming), EC 6.1.1.6
   tRNA(Lys) + ATP + L-Lysine <-> L-Lysyl-tRNA + PPi + AMP  (cytosol)
   Genes: hpr:PARA_18230 or msz:MSSIH_0640

7. L-Proline:tRNA(Pro) ligase (AMP-forming), EC 6.1.1.15
   tRNA(Pro) + L-Proline + ATP <-> L-Prolyl-tRNA(Pro) + PPi + AMP + 2 H+  (cytosol)
   Genes: arh:AHiyo8_14170 or hpr:PARA_07520

8. Histidyl-tRNA synthetase, EC 6.1.1.21
   L-Histidine + tRNA(His) + ATP <-> L-Histidyl-tRNA(His) + PPi + AMP + H+  (cytosol)
   Genes: hpr:PARA_00350

9. L-Tyrosine:tRNA(Tyr) ligase (AMP-forming), EC 6.1.1.1
   tRNA(Tyr) + ATP + L-Tyrosine <-> L-Tyrosyl-tRNA(Tyr) + PPi + AMP + H+  (cytosol)
   Genes: mbc:MYB_02065 or hpr:PARA_15190

10. L-Valine:tRNAVal ligase (AMP-forming), EC 6.1.1.9
   L-Valine + tRNA(Val) + ATP <-> L-Valyl-tRNA(Val) + PPi + AMP + H+  (cytosol)
   Genes: hiq:CGSHiGG_00725

11. Glycine:tRNA(Gly) ligase (AMP-forming), EC 6.1.1.14
   tRNA(Gly) + ATP + Glycine <-> Glycyl-tRNA(Gly) + PPi + AMP + H+  (cytosol)
   Genes: hpr:PARA_02650 or hpaa:E5Q53_06820

12. L-Leucine:tRNA(Leu) ligase (AMP-forming), EC 6.1.1.4
   L-Leucine + tRNA(Leu) + ATP <-> L-Leucyl-tRNA + PPi + AMP + H+  (cytosol)
   Genes: hpr:PARA_02330

13. Aspartyl-tRNA synthetase, EC 6.1.1.12, 6.1.1.23
   tRNA(Asp) + ATP + L-Aspartate <-> L-Aspartyl-tRNA(Asp) + PPi + AMP + H+  (cytosol)
   Genes: hpr:PARA_10830

14. L-Tryptophan -tRNA(Trp) ligase (AMP-forming), EC 6.1.1.2
   tRNA(Trp) + ATP + L-Tryptophan <-> L-Tryptophanyl-tRNA(Trp) + PPi + AMP + H+  (cytosol)
   Genes: hpr:PARA_07730

15. Isoleucyl-tRNA synthetase, EC 6.1.1.5
   L-Isoleucine + tRNA(Ile) + ATP <-> L-Isoleucyl-tRNA(Ile) + PPi + AMP + H+  (cytosol)
   Genes: hpr:PARA_03370 or gxl:H845_2502

16. Asparaginyl-Trna Synthetase, Miotchondrial, EC 6.1.1.22
   tRNA(Asn) + ATP + L-Asparagine <-> Asn-tRNA(Asn) + PPi + AMP + H+  (cytosol)
   Genes: hpr:PARA_17080

17. L-Methionine:tRNAMet ligase (AMP-forming), EC 6.1.1.10
   tRNA(Met) + ATP + L-Methionine <-> PPi + AMP + H+ + L-Methionyl-tRNA  (cytosol)
   Genes: hpr:PARA_15430

18. L-Phenylalanine:tRNA(Ala) ligase (AMP-forming), EC 6.1.1.20
   tRNA(Phe) + ATP + L-Phenylalanine <-> L-Phenylalanyl-tRNA(Phe) + PPi + AMP + H+  (cytosol)
   Genes: hpr:PARA_17040 or hpr:PARA_17030

19. Arginyl-tRNA synthetase, EC 6.1.1.19
   tRNA(Arg) + ATP + L-Arginine <-> L-Arginyl-tRNA + PPi + AMP + H+  (cytosol)
   Genes: hpr:PARA_15370

Genes: hpr:PARA_10310, hpr:PARA_18970, gdi:GDI2199, hpr:PARA_12720, hpr:PARA_16850, hpr:PARA_15490, hpr:PARA_18230, msz:MSSIH_0640, arh:AHiyo8_14170, hpr:PARA_07520, hpr:PARA_00350, mbc:MYB_02065, hpr:PARA_15190, hiq:CGSHiGG_00725, hpr:PARA_02650, hpaa:E5Q53_06820, hpr:PARA_02330, hpr:PARA_10830, hpr:PARA_07730, hpr:PARA_03370, gxl:H845_2502, hpr:PARA_17080, hpr:PARA_15430, hpr:PARA_17040, hpr:PARA_17030, hpr:PARA_15370